ethylene biosynthesis V (engineered) in Streptococcus mutans UA159
Subsystem of Generated by homology with MetaCyc database (JunGeng/Microbiota-D3), a genome-scale metabolic model of Streptococcus mutans UA159. It holds 5 reactions and 4 genes.

1. enolase;phosphoglycerate enolase;phosphopyruvate hydratase (2PGADEHYDRAT-RXN), EC 4.2.1.11
   2-phospho-D-glycerate ⇌ phosphoenolpyruvate + H2O  (system)
   Genes: NP_721624.1

2. phosphoenolpyruvate carboxylase (PEPCARBOX-RXN), EC 4.1.1.31
   hydrogencarbonate + phosphoenolpyruvate → oxaloacetate + phosphate  (system)
   Genes: NP_721135.1

3. citrate synthase (CITSYN-RXN), EC 2.3.3.16, 2.3.3.1
   acetyl-CoA + oxaloacetate + H2O → citrate + coenzyme A + H+  (system)
   Genes: NP_721099.1

4. citrate hydro-lyase;citrate dehydratase;citrate hydro-lyase (cis-aconitate-forming);aconitase;aconitate hydratase;Cytoplasmic aconitate hydratase (ACONITATEDEHYDR-RXN)
   citrate ⇌ cis-aconitate + H2O  (system)
   Genes: NP_721098.1

5. D-threo-isocitrate hydro-lyase (cis-aconitate-forming);aconitate hydratase;aconitase (ACONITATEHYDR-RXN)
   cis-aconitate + H2O ⇌ D-threo-isocitrate  (system)
   Genes: NP_721098.1